# Cardiolipin Biosynthesis CL(i-13:0/14:0/18:0/a-21:0) (SMP0677101)

Organism: Rattus norvegicus
Category: Metabolite Pathway / Metabolic
Propagated by homology from SMP0231369

## Summary
Cardiolipin (CL) is an important component of the inner mitochondrial membrane where it constitutes about 20% of the total lipid composition. It is essential for the optimal function of numerous enzymes that are involved in mitochondrial energy metabolism (Wikipedia). Cardiolipin biosynthesis occurs mainly in the mitochondria, but there also exists an alternative synthesis route for CDP-diacylglycerol that takes place in the endoplasmic reticulum. This second route may supplement this pathway. All membrane-localized enzymes are coloured dark green in the image. First, dihydroxyacetone phosphate (or glycerone phosphate) from glycolysis is used by the cytosolic enzyme glycerol-3-phosphate dehydrogenase [NAD(+)] to synthesize sn-glycerol 3-phosphate. Second, the mitochondrial outer membrane enzyme glycerol-3-phosphate acyltransferase esterifies an acyl-group to the sn-1 position of sn-glycerol 3-phosphate to form 1-acyl-sn-glycerol 3-phosphate (lysophosphatidic acid or LPA). Third, the enzyme 1-acyl-sn-glycerol-3-phosphate acyltransferase converts LPA into phosphatidic acid (PA or 1,2-diacyl-sn-glycerol 3-phosphate) by esterifying an acyl-group to the sn-2 position of the glycerol backbone. PA is then transferred to the inner mitochondrial membrane to continue cardiolipin synthesis. Fourth, magnesium-dependent phosphatidate cytidylyltransferase catalyzes the conversion of PA into CDP-diacylglycerol. Fifth, CDP-diacylglycerol--glycerol-3-phosphate 3-phosphatidyltransferase synthesizes phosphatidylglycerophosphate (PGP). Sixth, phosphatidylglycerophosphatase and protein-tyrosine phosphatase dephosphorylates PGP to form phosphatidylglycerol (PG). Last, cardiolipin synthase catalyzes the synthesis of cardiolipin by transferring a phosphatidyl group from a second CDP-diacylglycerol to PG. It requires a divalent metal cation cofactor.

## References
PMID 15057822, PMID 22673903, PMID 15489334, PMID 15632090